One subsystem of Path2Models BMID000000141519, a genome-scale metabolic model of Escherichia coli O103:H2 (strain 12009 / EHEC): 44 reactions and 17 genes.
The model assigns no subsystems; reactions are grouped by the KEGG pathway of their KEGG reaction, so a group may be only a fragment of its pathway. Arrows are two-way because the pipeline did not curate directions.

1. R07765, EC 1.3.1.93
   H(+) + NADH(2-) + (2E)-Octadecenoyl-[acp] ⇌ Octadecanoyl-[acyl-carrier protein] + NAD(+)  (intracellular)
   Genes: ECO103_1452
   KEGG R07765

2. Hexadecanoyl-[acyl-carrier protein]:malonyl-CoA C-acyltransferase(decarboxylating, oxoacyl- and enoyl-reducing), EC 1.3.1.9, 2.3.1.86
   H(+) + NADH(2-) + trans-Hexadec-2-enoyl-[acp] ⇌ NAD(+) + palmitoyl-[acyl-carrier protein]  (intracellular)
   Genes: ECO103_1452
   KEGG R04969

3. R07762, EC 2.3.1.179, 2.3.1.199, 2.3.1.41
   CO(2) + 3-Oxostearoyl-[acp] + holo-[acyl-carrier protein] ⇌ carboxyacetyl-[acyl-carrier protein] + palmitoyl-[acyl-carrier protein]  (intracellular)
   Genes: ECO103_1140 or ECO103_2787
   KEGG R07762

4. Hexadecanoyl-[acyl-carrier protein:malonyl-CoA C-acyltransferase(decarboxylating, oxoacyl- and enoyl-reducing and thioester-hydrolysing), EC 1.3.1.10, 2.3.1.85
   H(+) + trans-Hexadec-2-enoyl-[acp] + NADPH ⇌ NADP(+) + palmitoyl-[acyl-carrier protein]  (intracellular)
   Genes: ECO103_1452
   KEGG R04970

5. R07763, EC 1.1.1.100
   H(+) + 3-Oxostearoyl-[acp] + NADPH ⇌ 3-Hydroxyoctadecanoyl-[acp] + NADP(+)  (intracellular)
   Genes: ECO103_1138
   KEGG R07763

6. R07764, EC 4.2.1.134
   H2O + (2E)-Octadecenoyl-[acp] ⇌ 3-Hydroxyoctadecanoyl-[acp]  (intracellular)
   Genes: ECO103_0178
   KEGG R07764

7. (3R)-3-Hydroxypalmitoyl-[acyl-carrier-protein]:NADP+ oxidoreductase, EC 1.1.1.100, 2.3.1.85, 2.3.1.86
   H(+) + 3-oxopalmitoyl-[acyl-carrier protein] + NADPH ⇌ (3R)-3-Hydroxypalmitoyl-[acyl-carrier protein] + NADP(+)  (intracellular)
   Genes: ECO103_1138
   KEGG R04543

8. (3R)-3-Hydroxypalmitoyl-[acyl-carrier-protein] hydro-lyase, EC 2.3.1.85, 2.3.1.86, 4.2.1.59, 4.2.1.61
   H2O + trans-Hexadec-2-enoyl-[acp] ⇌ (3R)-3-Hydroxypalmitoyl-[acyl-carrier protein]  (intracellular)
   Genes: ECO103_0178 or ECO103_1000
   KEGG R04544

9. (3R)-3-Hydroxytetradecanoyl-[acyl-carrier-protein]:NADP+ oxidoreductase, EC 1.1.1.100, 2.3.1.85, 2.3.1.86
   H(+) + 3-Oxotetradecanoyl-[acp] + NADPH ⇌ (3R)-3-Hydroxytetradecanoyl-[acyl-carrier protein] + NADP(+)  (intracellular)
   Genes: ECO103_1138
   KEGG R04566

10. (3R)-3-Hydroxypalmitoyl-[acyl-carrier-protein] hydro-lyase, EC 2.3.1.85, 2.3.1.86, 4.2.1.59, 4.2.1.61
   H2O + trans-Tetradec-2-enoyl-[acp] ⇌ (3R)-3-Hydroxytetradecanoyl-[acyl-carrier protein]  (intracellular)
   Genes: ECO103_0178 or ECO103_1000
   KEGG R04568

11. (3R)-3-Hydroxydodecanoyl-[acyl-carrier-protein]:NADP+ oxidoreductase, EC 1.1.1.100, 2.3.1.85, 2.3.1.86
   H(+) + 3-Oxododecanoyl-[acp] + NADPH ⇌ (R)-3-Hydroxydodecanoyl-[acp] + NADP(+)  (intracellular)
   Genes: ECO103_1138
   KEGG R04964

12. (3R)-3-Hydroxybutanoyl-[acyl-carrier-protein] hydro-lyase, EC 2.3.1.85, 2.3.1.86, 4.2.1.58, 4.2.1.59, 4.2.1.60, 4.2.1.61
   H2O + trans-Dodec-2-enoyl-[acp] ⇌ (R)-3-Hydroxydodecanoyl-[acp]  (intracellular)
   Genes: ECO103_0178 or ECO103_1000
   KEGG R04965

13. (3R)-3-Hydroxydecanoyl-[acyl-carrier-protein]:NADP+ oxidoreductase, EC 1.1.1.100, 2.3.1.85, 2.3.1.86
   H(+) + 3-Oxodecanoyl-[acp] + NADPH ⇌ (3R)-3-Hydroxydecanoyl-[acyl-carrier protein] + NADP(+)  (intracellular)
   Genes: ECO103_1138
   KEGG R04534

14. (3R)-3-Hydroxybutanoyl-[acyl-carrier-protein] hydro-lyase, EC 2.3.1.85, 2.3.1.86, 4.2.1.58, 4.2.1.59, 4.2.1.60, 4.2.1.61
   H2O + trans-Dec-2-enoyl-[acp] ⇌ (3R)-3-Hydroxydecanoyl-[acyl-carrier protein]  (intracellular)
   Genes: ECO103_0178 or ECO103_1000
   KEGG R04535

15. (3R)-3-Hydroxyoctanoyl-[acyl-carrier-protein]:NADP+ oxidoreductase, EC 1.1.1.100, 2.3.1.85, 2.3.1.86
   H(+) + 3-Oxooctanoyl-[acp] + NADPH ⇌ (3R)-3-Hydroxyoctanoyl-[acyl-carrier protein] + NADP(+)  (intracellular)
   Genes: ECO103_1138
   KEGG R04536

16. (3R)-3-Hydroxybutanoyl-[acyl-carrier-protein] hydro-lyase, EC 2.3.1.85, 2.3.1.86, 4.2.1.58, 4.2.1.59, 4.2.1.61
   H2O + trans-Oct-2-enoyl-[acp] ⇌ (3R)-3-Hydroxyoctanoyl-[acyl-carrier protein]  (intracellular)
   Genes: ECO103_0178 or ECO103_1000
   KEGG R04537

17. (3R)-3-Hydroxyhexanoyl-[acyl-carrier-protein]:NADP+ oxidoreductase, EC 1.1.1.100, 2.3.1.85, 2.3.1.86
   H(+) + 3-Oxohexanoyl-[acp] + NADPH ⇌ (R)-3-Hydroxyhexanoyl-[acp] + NADP(+)  (intracellular)
   Genes: ECO103_1138
   KEGG R04953

18. (3R)-3-Hydroxybutanoyl-[acyl-carrier-protein] hydro-lyase, EC 2.3.1.85, 2.3.1.86, 4.2.1.58, 4.2.1.59
   H2O + trans-Hex-2-enoyl-[acp] ⇌ (R)-3-Hydroxyhexanoyl-[acp]  (intracellular)
   Genes: ECO103_0178 or ECO103_1000
   KEGG R04954

19. (3R)-3-Hydroxybutanoyl-[acyl-carrier protein]:NADP+ oxidoreductase, EC 1.1.1.100, 2.3.1.85, 2.3.1.86
   H(+) + acetoacetyl-[acyl-carrier protein] + NADPH ⇌ NADP(+) + (3R)-3-Hydroxybutanoyl-[acyl-carrier protein]  (intracellular)
   Genes: ECO103_1138
   KEGG R04533

20. (3R)-3-Hydroxybutanoyl-[acyl-carrier-protein] hydro-lyase, EC 4.2.1.58, 4.2.1.59
   H2O + But-2-enoyl-[acyl-carrier protein] ⇌ (3R)-3-Hydroxybutanoyl-[acyl-carrier protein]  (intracellular)
   Genes: ECO103_0178 or ECO103_1000
   KEGG R04428

21. Tetradecanoyl-[acyl-carrier protein]:malonyl-CoA C-acyltransferase(decarboxylating, oxoacyl- and enoyl-reducing and thioester-hydrolysing), EC 1.3.1.10, 2.3.1.85
   H(+) + trans-Tetradec-2-enoyl-[acp] + NADPH ⇌ NADP(+) + myristoyl-[acyl-carrier protein]  (intracellular)
   Genes: ECO103_1452
   KEGG R04967

22. Tetradecanoyl-[acyl-carrier protein]:malonyl-[acyl-carrier-protein] C-acyltransferase (decarboxylating), EC 2.3.1.179, 2.3.1.180, 2.3.1.41, 2.3.1.85, 2.3.1.86
   CO(2) + 3-oxopalmitoyl-[acyl-carrier protein] + holo-[acyl-carrier protein] ⇌ carboxyacetyl-[acyl-carrier protein] + myristoyl-[acyl-carrier protein]  (intracellular)
   Genes: ECO103_1140 or ECO103_2787
   KEGG R04968

23. Acyl-[acyl-carrier-protein]:malonyl-[acyl-carrier-protein] C-acyltransferase (decarboxylating), EC 2.3.1.179, 2.3.1.180, 2.3.1.41, 2.3.1.85, 2.3.1.86
   acetyl-[acyl-carrier protein] + carboxyacetyl-[acyl-carrier protein] ⇌ acetoacetyl-[acyl-carrier protein] + CO(2) + holo-[acyl-carrier protein]  (intracellular)
   Genes: ECO103_1136 or ECO103_2787 or ECO103_1140
   KEGG R04355

24. acetyl-CoA:[acyl-carrier-protein] S-acetyltransferase, EC 2.3.1.179, 2.3.1.180, 2.3.1.38, 2.3.1.41, 2.3.1.85, 2.3.1.86
   CoA + acetyl-[acyl-carrier protein] ⇌ acetyl-CoA(4-) + holo-[acyl-carrier protein]  (intracellular)
   Genes: ECO103_1136
   KEGG R01624

25. dodecanoyl-[acyl-carrier-protein]:malonyl-[acyl-carrier-protein] C-acyltransferase (decarboxylating), EC 2.3.1.179, 2.3.1.180, 2.3.1.41, 2.3.1.85, 2.3.1.86
   CO(2) + 3-Oxotetradecanoyl-[acp] + holo-[acyl-carrier protein] ⇌ carboxyacetyl-[acyl-carrier protein] + a dodecanoyl-[acp]  (intracellular)
   Genes: ECO103_1140 or ECO103_2787
   KEGG R04726

26. Dodecanoyl-[acyl-carrier protein]:malonyl-CoA C-acyltransferase(decarboxylating, oxoacyl- and enoyl-reducing), EC 1.3.1.9, 2.3.1.86
   H(+) + NADH(2-) + trans-Dodec-2-enoyl-[acp] ⇌ a dodecanoyl-[acp] + NAD(+)  (intracellular)
   Genes: ECO103_1452
   KEGG R04724

27. Dodecanoyl-[acyl-carrier protein]: malonyl-CoA C-acyltransferase(decarboxylating, oxoacyl- and enoyl-reducing and thioester-hydrolysing), EC 1.3.1.10, 2.3.1.85
   H(+) + trans-Dodec-2-enoyl-[acp] + NADPH ⇌ NADP(+) + a dodecanoyl-[acp]  (intracellular)
   Genes: ECO103_1452
   KEGG R04725

28. Dodecanoyl-[acyl-carrier-protein] hydrolase, EC 3.1.2.14, 3.1.2.21
   H2O + a dodecanoyl-[acp] ⇌ H(+) + laurate + holo-[acyl-carrier protein]  (intracellular)
   KEGG R04014

29. Decanoyl-[acyl-carrier protein]:malonyl-[acyl-carrier-protein] C-acyltransferase (decarboxylating), EC 2.3.1.179, 2.3.1.180, 2.3.1.41, 2.3.1.85, 2.3.1.86
   CO(2) + 3-Oxododecanoyl-[acp] + holo-[acyl-carrier protein] ⇌ decanoyl-[acyl-carrier protein] + carboxyacetyl-[acyl-carrier protein]  (intracellular)
   Genes: ECO103_1140 or ECO103_2787
   KEGG R04963

30. Decanoyl-[acyl-carrier protein]:malonyl-CoA C-acyltransferase(decarboxylating, oxoacyl- and enoyl-reducing), EC 1.3.1.9, 2.3.1.86
   H(+) + NADH(2-) + trans-Dec-2-enoyl-[acp] ⇌ decanoyl-[acyl-carrier protein] + NAD(+)  (intracellular)
   Genes: ECO103_1452
   KEGG R04961

31. Decanoyl-[acyl-carrier protein]:malonyl-CoA C-acyltransferase(decarboxylating, oxoacyl- and enoyl-reducing and thioester-hydrolysing), EC 1.3.1.10, 2.3.1.85
   H(+) + trans-Dec-2-enoyl-[acp] + NADPH ⇌ decanoyl-[acyl-carrier protein] + NADP(+)  (intracellular)
   Genes: ECO103_1452
   KEGG R04962

32. Octanoyl-[acyl-carrier protein]:malonyl-CoA C-acyltransferase(decarboxylating, oxoacyl- and enoyl-reducing and thioester-hydrolysing), EC 1.3.1.10, 2.3.1.85
   H(+) + trans-Oct-2-enoyl-[acp] + NADPH ⇌ NADP(+) + octanoyl-[acyl-carrier protein]  (intracellular)
   Genes: ECO103_1452
   KEGG R04959

33. Hexanoyl-[acyl-carrier protein]:oxoacyl- and enoyl-reducing and thioester-hydrolysing), EC 1.3.1.10, 2.3.1.85
   H(+) + trans-Hex-2-enoyl-[acp] + NADPH ⇌ Hexanoyl-[acp] + NADP(+)  (intracellular)
   Genes: ECO103_1452
   KEGG R04956

34. hexanoyl-[acyl-carrier protein]:malonyl-[acyl-carrier-protein] C-acyltransferase (decarboxylating), EC 2.3.1.179, 2.3.1.180, 2.3.1.41, 2.3.1.85, 2.3.1.86
   CO(2) + 3-Oxooctanoyl-[acp] + holo-[acyl-carrier protein] ⇌ carboxyacetyl-[acyl-carrier protein] + Hexanoyl-[acp]  (intracellular)
   Genes: ECO103_1140 or ECO103_2787
   KEGG R04957

35. Hexanoyl-[acyl-carrier protein]:malonyl-CoA C-acyltransferase(decarboxylating, oxoacyl- and enoyl-reducing), EC 1.3.1.9, 2.3.1.86
   H(+) + NADH(2-) + trans-Hex-2-enoyl-[acp] ⇌ Hexanoyl-[acp] + NAD(+)  (intracellular)
   Genes: ECO103_1452
   KEGG R04955

36. Tetradecanoyl-[acyl-carrier protein]:malonyl-CoA C-acyltransferase(decarboxylating, oxoacyl- and enoyl-reducing), EC 1.3.1.9, 2.3.1.86
   H(+) + NADH(2-) + trans-Tetradec-2-enoyl-[acp] ⇌ myristoyl-[acyl-carrier protein] + NAD(+)  (intracellular)
   Genes: ECO103_1452
   KEGG R04966

37. Octanoyl-[acyl-carrier protein]:malonyl-CoA C-acyltransferase(decarboxylating, oxoacyl- and enoyl-reducing), EC 1.3.1.9, 2.3.1.86
   H(+) + NADH(2-) + trans-Oct-2-enoyl-[acp] ⇌ NAD(+) + octanoyl-[acyl-carrier protein]  (intracellular)
   Genes: ECO103_1452
   KEGG R04958

38. Butyryl-[acyl-carrier protein]:malonyl-CoA C-acyltransferase(decarboxylating, oxoacyl- and enoyl-reducing), EC 1.3.1.9, 2.3.1.86
   H(+) + NADH(2-) + But-2-enoyl-[acyl-carrier protein] ⇌ Butyryl-[acp] + NAD(+)  (intracellular)
   Genes: ECO103_1452
   KEGG R04429

39. butyryl-[acyl-carrier protein]:malonyl-[acyl-carrier-protein] C-acyltransferase (decarboxylating), EC 2.3.1.179, 2.3.1.180, 2.3.1.41, 2.3.1.85, 2.3.1.86
   CO(2) + 3-Oxohexanoyl-[acp] + holo-[acyl-carrier protein] ⇌ carboxyacetyl-[acyl-carrier protein] + Butyryl-[acp]  (intracellular)
   Genes: ECO103_1140 or ECO103_2787
   KEGG R04952

40. Butyryl-[acyl-carrier protein]:malonyl-CoA C-acyltransferase(decarboxylating, oxoacyl- and enoyl-reducing and thioester-hydrolysing), EC 1.3.1.10
   H(+) + But-2-enoyl-[acyl-carrier protein] + NADPH ⇌ Butyryl-[acp] + NADP(+)  (intracellular)
   Genes: ECO103_1452
   KEGG R04430

41. Octanoyl-[acyl-carrier protein]:malonyl-[acyl-carrier-protein] C-acyltransferase (decarboxylating), EC 2.3.1.179, 2.3.1.180, 2.3.1.41, 2.3.1.85, 2.3.1.86
   CO(2) + 3-Oxodecanoyl-[acp] + holo-[acyl-carrier protein] ⇌ carboxyacetyl-[acyl-carrier protein] + octanoyl-[acyl-carrier protein]  (intracellular)
   Genes: ECO103_1140 or ECO103_2787
   KEGG R04960

42. Malonyl-CoA:[acyl-carrier-protein] S-malonyltransferase, EC 2.3.1.0, 2.3.1.39, 2.3.1.85, 2.3.1.86
   CoA + carboxyacetyl-[acyl-carrier protein] ⇌ malonyl-CoA(5-) + holo-[acyl-carrier protein]  (intracellular)
   Genes: ECO103_1137
   KEGG R01626

43. Acetyl-CoA:carbon-dioxide ligase (ADP-forming), EC 6.4.1.2
   H(+) + malonyl-CoA(5-) + ADP + phosphate ⇌ acetyl-CoA(4-) + ATP + bicarbonate  (intracellular)
   Genes: ECO103_0183 or ECO103_2780 or ECO103_3994 or ECO103_3995
   KEGG R00742

44. Palmitate:CoA ligase (AMP-forming), EC 6.2.1.12, 6.2.1.3
   diphosphate(3-) + AMP + palmitoyl-CoA ⇌ palmitate + CoA + ATP  (intracellular)
   Genes: ECO103_1994 or MetaCyc_GJA9_308_MONOMER or MetaCyc_GJA9_502_MONOMER or MetaCyc_GJA9_2046_MONOMER or MetaCyc_GJA9_3787_MONOMER
   KEGG R01280

Genes: ECO103_1452, ECO103_0178, ECO103_1140, ECO103_2787, ECO103_1138, ECO103_1136, ECO103_1000, ECO103_1137, ECO103_1994, MetaCyc_GJA9_308_MONOMER, MetaCyc_GJA9_502_MONOMER, MetaCyc_GJA9_2046_MONOMER, MetaCyc_GJA9_3787_MONOMER, ECO103_0183, ECO103_2780, ECO103_3994, ECO103_3995

Subsystem: Fatty acid biosynthesis